Penicillin and cephalosporin biosynthesis in an organism or community that the file does not name
Subsystem of Prokaryote_Universal (emmamglass/reconstructor), a genome-scale metabolic model of an organism or community that the file does not name. It holds 18 reactions.
The model file names no subsystems; reactions are grouped by the subsystem or pathway that their identifiers have in BiGG, VMH, KEGG or MetaCyc, so a group may be only a fragment of its pathway.

1. Cephalosporin-C acetylhdrolase, EC 3.1.1.41
   H2O + Cephalosporin C ⇌ Acetate + H+ + Deacetylcephalosporin C  (cytosol)

2. acetyl-CoA:deacetylcephalosporin-C O-acetyltransferase, EC 2.3.1.175
   CoA + Cephalosporin C ⇌ Acetyl-CoA + Deacetylcephalosporin C  (cytosol)

3. rxn03545, EC 2.1.3.7
   Carbamoylphosphate + Deacetylcephalosporin C ⇌ Phosphate + O-Carbamoyl-deacetylcephalosporin C  (cytosol)

4. rxn03614
   O2 + 2-Oxoglutarate + O-Carbamoyl-deacetylcephalosporin C → CO2 + Succinate + 7a-Hydroxy-o-carbamoyl-deacetylcephalosporin C  (cytosol)

5. rxn03615
   S-Adenosyl-L-methionine + 7a-Hydroxy-o-carbamoyl-deacetylcephalosporin C ⇌ S-Adenosyl-homocysteine + H+ + Cephamycin C  (cytosol)

6. rxn06895
   O2 + 2-Oxoglutarate + O-Carbamoyl-deacetylcephalosporin C → CO2 + Succinate + 7a-Hydroxy-o-carbamoyl-deacetylcephalosporin C  (cytosol)

7. cephalosporin-C:2-oxoglutarate aminotransferase, EC 2.6.1.74
   2-Oxoglutarate + Cephalosporin C ⇌ D-Glutamate + 7-(5-Carboxyl-5-oxopentanyl)aminocephalosporinate  (cytosol)

8. rxn05111
   H2O2 + 7-(5-Carboxyl-5-oxopentanyl)aminocephalosporinate → H2O + CO2 + 7-Glutarylaminocephalosporanate  (cytosol)

9. (7R)-7-(4-carboxybutanamido)cephalosporanate amidohydrolase, EC 3.5.1.93
   H2O + 7-Glutarylaminocephalosporanate ⇌ Glutarate + 7-ACA  (cytosol)

10. cephalosporin C:oxygen oxidoreductase (deaminating), EC 1.4.3.3
   H2O + O2 + Cephalosporin C → NH3 + H2O2 + 7-(5-Carboxyl-5-oxopentanyl)aminocephalosporinate  (cytosol)

11. rxn02896, EC 5.1.1.17
   Isopenicillin N ⇌ Penicillin N  (cytosol)

12. penicillin-N,2-oxoglutarate:oxygen oxidoreductase (ring-expanding), EC 1.14.20.1
   O2 + 2-Oxoglutarate + Penicillin N → H2O + CO2 + Succinate + DAOC  (cytosol)

13. rxn03544, EC 1.14.11.26
   O2 + 2-Oxoglutarate + DAOC → CO2 + Succinate + Deacetylcephalosporin C  (cytosol)

14. L-2-Aminohexanedioate:L-Cysteine:L-Valine Ligase (Amp-Forming, Valine-Inverting), EC 6.3.2.26
   H2O + 3 ATP + L-Cysteine + L-Valine + L-2-Aminoadipate → 3 PPi + 3 AMP + 6 H+ + ACV  (cytosol)

15. rxn03327, EC 1.21.3.1
   O2 + ACV → 2 H2O + Isopenicillin N  (cytosol)

16. Acyl-CoA:isopenicillin N N-acyltransferase, EC 2.3.1.164
   H2O + Isopenicillin N + Acyl-CoA ⇌ CoA + H+ + L-2-Aminoadipate + Penam  (cytosol)

17. N-(5-Amino-5-Carboxypentanoyl)-L-Cysteinyl-D-Valine Synthase, EC 6.3.2.26
   H2O + 3 ATP + L-Cysteine + L-Valine + L-2-Aminoadipate → 3 PPi + 3 AMP + 6 H+ + ACV  (cytosol)

18. Penicillin amidohydrolase, EC 3.5.1.11
   H2O + Penam ⇌ Carboxylic acid + 6-Aminopenicillanate  (cytosol)